Glycine, serine, alanine, and threonine metabolism in Escherichia coli BW25113
Subsystem of AGORA2 Escherichia coli BW25113, a genome-scale metabolic model of Escherichia coli BW25113, version 2.01. It holds 22 reactions and 23 genes.

1. Aminoacetone:Oxygen Oxidoreductase (Deaminating) (Flavin-Containing), EC 1.4.3.21, 1.4.3.4, 1.4.3.6
   ammonioacetone + H2O + O2 -> Hydrogen peroxide + methylglyoxal + Ammonium  (cytosol)
   Genes: BW25113_RS07275
   Rhea 28189; KEGG R02529; MetaNetX MNXR95149

2. aspartate kinase, irreversible
   L-aspartate + ATP -> 4-Phospho-L-aspartate + ADP  (cytosol)
   Genes: BW25113_RS20875 or BW25113_RS00010 or BW25113_RS20440

3. aspartate-semialdehyde dehydrogenase, EC 1.2.1.11
   L-Aspartate 4-semialdehyde + NADP+ + phosphate <-> 4-Phospho-L-aspartate + H+ + NADPH  (cytosol)
   Genes: BW25113_RS17780
   MetaNetX MNXR832

4. choline dehydrogenase, EC 1.1.1.-, 1.1.1.1
   Choline + NAD+ -> betaine aldehyde + H+ + NADH  (cytosol)
   Genes: BW25113_RS01600
   Rhea 33054; KEGG R08557; MetaNetX MNXR96697

5. betaine-aldehyde dehydrogenase, EC 1.2.1.8
   betaine aldehyde + H2O + NAD+ -> glycine betaine + 2 H+ + NADH  (cytosol)
   Genes: BW25113_RS01605
   Rhea 15308; KEGG R02565; MetaNetX MNXR96237

6. betaine-aldehyde dehydrogenase, EC 1.2.1.8
   betaine aldehyde + H2O + NADP+ -> glycine betaine + 2 H+ + NADPH  (cytosol)
   Genes: BW25113_RS01605
   Rhea 30070; KEGG R02566; MetaNetX MNXR96238

7. homoserine dehydrogenase (NADH), EC 1.1.1.3
   L-homoserine + NAD+ <-> L-Aspartate 4-semialdehyde + H+ + NADH  (cytosol)
   Genes: BW25113_RS20440 or BW25113_RS00010
   MetaNetX MNXR3044

8. homoserine dehydrogenase (NADPH), EC 1.1.1.3
   L-homoserine + NADP+ <-> L-Aspartate 4-semialdehyde + H+ + NADPH  (cytosol)
   Genes: BW25113_RS00010 or BW25113_RS20440
   MetaNetX MNXR3045

9. homoserine kinase, EC 2.7.1.39
   ATP + L-homoserine -> ADP + H+ + O-phosphonato-L-homoserine(2-)  (cytosol)
   Genes: BW25113_RS00015
   Rhea 13988; KEGG R01771; MetaNetX MNXR100737

10. Threonine Synthase, EC 4.2.3.1
   H2O + O-phosphonato-L-homoserine(2-) -> phosphate + L-threonine  (cytosol)
   Genes: BW25113_RS00020
   KEGG R01466; MetaNetX MNXR104846

11. Threonine aldolase
   L-threonine -> Acetaldehyde + Glycine  (cytosol)
   Genes: BW25113_RS04515

12. glycine-cleavage complex, EC 1.4.4.2
   Glycine + H+ + Lipoylprotein -> S-Aminomethyldihydrolipoylprotein + CO2  (cytosol)
   Genes: BW25113_RS15095
   MetaNetX MNXR55549

13. glycine cleavage complex, EC 2.1.2.10
   S-Aminomethyldihydrolipoylprotein + 5,6,7,8-Tetrahydrofolate -> Dihydrolipolprotein + 5,10-Methylenetetrahydrofolate + Ammonium  (cytosol)
   Genes: BW25113_RS15100 and BW25113_RS15105
   MetaNetX MNXR82977

14. glycine-cleavage complex, EC 1.8.1.4
   Dihydrolipolprotein + NAD+ -> H+ + Lipoylprotein + NADH  (cytosol)
   Genes: BW25113_RS00580 or (BW25113_RS15100 and BW25113_RS15095) or unknown genes and BW25113_RS15100)
   MetaNetX MNXR2572

15. Glycine Hydroxymethyltransferase, Reversible, EC 2.1.2.1
   L-serine + 5,6,7,8-Tetrahydrofolate <-> Glycine + H2O + 5,10-Methylenetetrahydrofolate  (cytosol)
   Genes: BW25113_RS13300
   Rhea 15484; KEGG R00945; MetaNetX MNXR100142

16. glycine C-acetyltransferase, EC 2.3.1.29
   Acetyl-CoA + Glycine <-> L-2-amino-3-oxobutanoic acid + CoA  (cytosol)
   Genes: BW25113_RS18785
   MetaNetX MNXR69171

17. L-threonine dehydrogenase, EC 1.1.1.103
   NAD+ + L-threonine -> L-2-amino-3-oxobutanoic acid + H+ + NADH  (cytosol)
   Genes: BW25113_RS18780
   MetaNetX MNXR69968

18. L-Threonine Deaminase, EC 4.3.1.19
   L-threonine -> 2-Oxobutanoate + Ammonium  (cytosol)
   Genes: BW25113_RS16175 or BW25113_RS19590
   KEGG R00996; MetaNetX MNXR104714

19. 3-Phospho-D-glycerateNAD+ 2-oxidoreductase, EC 1.1.1.95
   3-Phospho-D-glycerate + NAD+ <-> 3-phosphonatooxypyruvate(3-) + H+ + NADH  (cytosol)
   Genes: BW25113_RS15140
   MetaNetX MNXR4184

20. Phosphoserine Transaminase, EC 2.6.1.52
   3-phosphonatooxypyruvate(3-) + L-glutamate -> 2-Oxoglutarate + O-Phospho-L-serine  (cytosol)
   Genes: BW25113_RS04705
   Rhea 14332; KEGG R04173; MetaNetX MNXR103225

21. Phosphoserine Phosphatase (L-Serine), EC 3.1.3.3
   H2O + O-Phospho-L-serine -> phosphate + L-serine  (cytosol)
   Genes: BW25113_RS22855
   Rhea 21211; KEGG R00582; MetaNetX MNXR103260

22. d_Serine deaminase, EC 4.3.1.18
   D-serine -> Ammonium + Pyruvate  (cytosol)
   Genes: BW25113_RS12345
   MetaNetX MNXR84189